230_or_mb1_mdr_rdr_dp_mb2_lib_bz_fix (JorgeAEP/JorgeEspejel_MasterThesis): Transport, Outer Membrane
Organism: an organism or community that the file does not name
38 reactions and 16 genes.
The model file names no subsystems; reactions are grouped by the subsystem or pathway that their identifiers have in BiGG, VMH, KEGG or MetaCyc, so a group may be only a fragment of its pathway.

1. 1,4-alpha-D-glucan transport via diffusion (extracellular to periplasm) irreversible, EC 2.4.1.161
   1,4-alpha-D-glucan [extracellular space] → 1,4-alpha-D-glucan [periplasm]

2. 3-methylbutanoic acid transport via diffusion (extracellular to periplasm)
   3-Methylbutanoic acid [extracellular space] ⇌ 3-Methylbutanoic acid [periplasm]
   Genes: OLAFBI_02349 or OLAFBI_02886

3. 3OXOADPt LPAREN ex RPAREN
   3-Oxoadipate [extracellular space] ⇌ 3-Oxoadipate [periplasm]

4. 4-hydroxybenzaldehyde transport via diffusion (extracellular to periplasm)
   4-Hydroxybenzaldehyde [extracellular space] ⇌ 4-Hydroxybenzaldehyde [periplasm]
   Genes: OLAFBI_02349 or OLAFBI_02886

5. 4-Hydroxybenzoate transport (extracellular)
   4-Hydroxybenzoate [extracellular space] ⇌ 4-Hydroxybenzoate [periplasm]
   Genes: OLAFBI_02349 or OLAFBI_02886

6. Adenosine transport via diffusion (extracellular to periplasm)
   Adenosine [extracellular space] ⇌ Adenosine [periplasm]

7. Ampicilin transport  extracellular
   Ampicillin [extracellular space] ⇌ Ampicillin [periplasm]

8. Arsenate transporter (extracellular to periplasm)
   Arsenate [extracellular space] ⇌ Arsenate [periplasm]
   Genes: OLAFBI_02349 or OLAFBI_02886

9. Catechol transport via diffusion  extracellular to periplasm
   Catechol [extracellular space] ⇌ Catechol [periplasm]

10. Chloramphenicol transport via TolC system
   Chloramphenicol [periplasm] + H+ [periplasm] → Chloramphenicol [extracellular space] + H+ [cytosol]
   Genes: OLAFBI_02949 or (OLAFBI_01848 and OLAFBI_02949) or (OLAFBI_01233 and OLAFBI_01234 and OLAFBI_01530) or (OLAFBI_01848 and OLAFBI_02949 and OLAFBI_02951)

11. Co transport via diffusion (extracellular to periplasm)
   Carbon monoxide [extracellular space] ⇌ Carbon monoxide [periplasm]
   Genes: none (spontaneous)

12. Creatine transport via diffusion  extracellular to periplasm
   Creatine cytosol [extracellular space] ⇌ Creatine cytosol [periplasm]

13. Cupper transport via ton system  extracellular
   Copper [extracellular space] + H+ [periplasm] → Copper [periplasm] + H+ [cytosol]
   Genes: OLAFBI_02606

14. Deoxyadenosine transport via diffusion (extracellular to periplasm)
   Deoxyadenosine [extracellular space] ⇌ Deoxyadenosine [periplasm]

15. Deoxycytidine transport via diffusion (extracellular to periplasm)
   Deoxycytidine [extracellular space] ⇌ Deoxycytidine [periplasm]

16. Doxorubicin transport via TolC system
   Doxorubicin [periplasm] + H+ [periplasm] → Doxorubicin [extracellular space] + H+ [cytosol]
   Genes: OLAFBI_02949 or (OLAFBI_01848 and OLAFBI_02949)

17. Deoxyuridine transport via diffusion (extracellular to periplasm)
   Deoxyuridine [extracellular space] ⇌ Deoxyuridine [periplasm]

18. Ferric-dicitrate transport via ton system (extracellular)
   Fe(III)dicitrate [extracellular space] + H+ [periplasm] → Fe(III)dicitrate [periplasm] + H+ [cytosol]
   Genes: OLAFBI_02606 or (OLAFBI_02606 and OLAFBI_02800) or (OLAFBI_02606 and OLAFBI_04629)

19. Fe-enterobactin transport via ton system (extracellular)
   Fe-enterobactin [extracellular space] + H+ [periplasm] → Fe-enterobactin [periplasm] + H+ [cytosol]
   Genes: OLAFBI_02606 or (OLAFBI_01060 and OLAFBI_02606) or (OLAFBI_02606 and OLAFBI_03357) or (OLAFBI_02606 and OLAFBI_04589)

20. Fusidic acid transport via TolC system
   Fusidic acid [periplasm] + H+ [periplasm] → Fusidic acid [extracellular space] + H+ [cytosol]
   Genes: OLAFBI_02949 or (OLAFBI_01848 and OLAFBI_02949)

21. Guanine transport via diffusion (extracellular to periplasm)
   Guanine [extracellular space] ⇌ Guanine [periplasm]
   Genes: OLAFBI_02349 or OLAFBI_02886

22. Bicarbonate transport via diffusion (extracellular to periplasm)
   Bicarbonate [extracellular space] ⇌ Bicarbonate [periplasm]

23. Indole 3 acetate transport  exterior
   Indole 3 acetate [periplasm] ⇌ Indole 3 acetate [extracellular space]

24. MaltoseMaltotriose transport via diffusion (extracellular to periplasm) irreversible
   Maltose [extracellular space] → Maltose [periplasm]

25. M xylene  outer membrane porin transport
   M-Xylene [extracellular space] ⇌ M-Xylene [periplasm]

26. Oxalate:Formate antiporter (extracellular to periplasm)
   Oxalate [extracellular space] ⇌ Oxalate [periplasm]
   Genes: OLAFBI_02349 or OLAFBI_02886

27. Heme ton dependend transport system  extracellular to periplasm
   H+ [periplasm] + Protoheme [extracellular space] → H+ [cytosol] + Protoheme [periplasm]
   Genes: OLAFBI_02606

28. Pentanoate transport via diffusion (extracellular to periplasm)
   Pentanoate [extracellular space] ⇌ Pentanoate [periplasm]
   Genes: OLAFBI_02349 or OLAFBI_02886

29. P xylene  outer membrane porin transport
   P-methyltoluene [extracellular space] ⇌ P-methyltoluene [periplasm]

30. R 3 Hydroxy acid transport diffusion C140  extracellularperiplasm
   3 Hydroxytetradecanoic acid [periplasm] ⇌ 3 Hydroxytetradecanoic acid [extracellular space]

31. Salmochelin S4 Fe III transport via ton system extracellular
   H+ [periplasm] + Salmochelin-S4-Fe-III [extracellular space] → H+ [cytosol] + Salmochelin-S4-Fe-III [periplasm]
   Genes: (OLAFBI_01060 and OLAFBI_02606) or (OLAFBI_02341 and OLAFBI_02606) or (OLAFBI_02606 and OLAFBI_02956) or (OLAFBI_02606 and OLAFBI_03357) or (OLAFBI_02606 and OLAFBI_04629)

32. Siroheme ton dependend transport system  extracellular to periplasm
   H+ [periplasm] + Siroheme [extracellular space] → H+ [cytosol] + Siroheme [periplasm]
   Genes: OLAFBI_02606

33. Trinitrotoluene transport via diffusion  extracellular to periplasm  irreversible
   2 4 6 Trinitrotoluene [extracellular space] → 2 4 6 Trinitrotoluene [periplasm]

34. Toluene  outer membrane porin transport
   Toluene [extracellular space] ⇌ Toluene [periplasm]
   Genes: OLAFBI_02349 or OLAFBI_02886

35. Tetracycline transport via TolC system
   H+ [periplasm] + Tetracycline [periplasm] → H+ [cytosol] + Tetracycline [extracellular space]
   Genes: OLAFBI_02949 or (OLAFBI_01848 and OLAFBI_02949) or (OLAFBI_01233 and OLAFBI_01234 and OLAFBI_01530) or (OLAFBI_01848 and OLAFBI_02949 and OLAFBI_02951)

36. Uridine transport via diffusion (extracellular to periplasm)
   Uridine [extracellular space] ⇌ Uridine [periplasm]

37. Novobiocin transport via diffusion (extracellular to periplasm)
   Novobiocin [extracellular space] ⇌ Novobiocin [periplasm]
   Genes: none (spontaneous)

38. Novobiocin transport via TolC system
   H+ [periplasm] + Novobiocin [periplasm] → H+ [cytosol] + Novobiocin [extracellular space]
   Genes: OLAFBI_02949 or (OLAFBI_01848 and OLAFBI_02949)